One subsystem of reducedModel-iJO-EX_glc(e)-anaerobic (zakandrewking/optSwap), a genome-scale metabolic model of Escherichia coli str. K-12 substr. MG1655: 41 reactions and 15 genes.

- 3-Oxooctadecanoyl-CoA + CoA <-> Acetyl-CoA + Palmitoyl-CoA (n-C16:0CoA) in the cytosol. acetyl-CoA acyltransferase (hexadecanoyl-CoA), (r), encoded by fadI [b2342] or fadA [b3845].
- 2 Acetyl-CoA <-> Acetoacetyl-CoA + CoA in the cytosol. acetyl-CoA C-acetyltransferase (EC 2.3.1.9), encoded by atoB [b2224] or fadI [b2342] or fadA [b3845].
- Acetoacetyl-CoA + H+ + NADH <-> (S)-3-Hydroxybutanoyl-CoA + NAD+ in the cytosol. 3-hydroxyacyl-CoA dehydrogenase (acetoacetyl-CoA) (EC 1.1.1.35), encoded by fadB [b3846] or fadJ [b2341].
- (S)-3-Hydroxybutanoyl-CoA <-> Crotonoyl-CoA + H2O in the cytosol. 3-hydroxyacyl-CoA dehydratase (3-hydroxybutanoyl-CoA) (EC 4.2.1.150, 4.2.1.17, 4.2.1.55), encoded by fadB [b3846] or fadJ [b2341].
- Butanoyl-CoA + FAD <-> Crotonoyl-CoA + FADH2 in the cytosol. acyl-CoA dehydrogenase (butanoyl-CoA) (EC 1.3.3.6, 1.3.8.1, 1.3.8.7), encoded by fadE [b0221].
- Acetyl-CoA + Butanoyl-CoA <-> 3-Oxohexanoyl-CoA + CoA in the cytosol. acetyl-CoA C-acyltransferase (butanoyl-CoA) (r) (EC 2.3.1.16, 2.3.1.9), encoded by fadI [b2342] or fadA [b3845].
- 3-Oxohexanoyl-CoA + H+ + NADH <-> (S)-3-Hydroxyhexanoyl-CoA + NAD+ in the cytosol. 3-hydroxyacyl-CoA dehydrogenase (3-oxohexanoyl-CoA) (EC 1.1.1.211, 1.1.1.35), encoded by fadB [b3846] or fadJ [b2341].
- (S)-3-Hydroxyhexanoyl-CoA <-> H2O + trans-Hex-2-enoyl-CoA in the cytosol. 3-hydroxyacyl-CoA dehydratase (3-hydroxyhexanoyl-CoA) (EC 4.2.1.17, 4.2.1.74), encoded by fadB [b3846] or fadJ [b2341].
- FAD + Hexanoyl-CoA (n-C6:0CoA) <-> FADH2 + trans-Hex-2-enoyl-CoA in the cytosol. acyl-CoA dehydrogenase (hexanoyl-CoA) (EC 1.3.99.3), encoded by fadE [b0221].
- Acetyl-CoA + Hexanoyl-CoA (n-C6:0CoA) <-> 3-Oxooctanoyl-CoA + CoA in the cytosol. acetyl-CoA C-acyltransferase (hexanoyl-CoA) (r) (EC 2.3.1.9), encoded by fadI [b2342] or fadA [b3845].
- 3-Oxooctanoyl-CoA + H+ + NADH <-> (S)-3-Hydroxyoctanoyl-CoA + NAD+ in the cytosol. 3-hydroxyacyl-CoA dehydrogenase (3-oxooctanoyl-CoA) (EC 1.1.1.211, 1.1.1.35), encoded by fadB [b3846] or fadJ [b2341].
- (S)-3-Hydroxyoctanoyl-CoA <-> H2O + trans-Oct-2-enoyl-CoA in the cytosol. 3-hydroxyacyl-CoA dehydratase (3-hydroxyoctanoyl-CoA) (EC 4.2.1.17, 4.2.1.74), encoded by fadB [b3846] or fadJ [b2341].
- FAD + Octanoyl-CoA (n-C8:0CoA) <-> FADH2 + trans-Oct-2-enoyl-CoA in the cytosol. acyl-CoA dehydrogenase (octanoyl-CoA) (EC 1.3.3.6, 1.3.8.7, 1.3.8.8), encoded by fadE [b0221].
- Acetyl-CoA + Octanoyl-CoA (n-C8:0CoA) <-> 3-Oxodecanoyl-CoA + CoA in the cytosol. acetyl-CoA C-acyltransferase (octanoyl-CoA) (r) (EC 2.3.1.16, 2.3.1.9), encoded by fadI [b2342] or fadA [b3845].
- 3-Oxodecanoyl-CoA + H+ + NADH <-> (S)-3-Hydroxydecanoyl-CoA + NAD+ in the cytosol. 3-hydroxyacyl-CoA dehydrogenase (3-oxodecanoyl-CoA) (EC 1.1.1.211, 1.1.1.35), encoded by fadB [b3846] or fadJ [b2341].
- (S)-3-Hydroxydecanoyl-CoA <-> trans-Dec-2-enoyl-CoA + H2O in the cytosol. 3-hydroxyacyl-CoA dehydratase (3-hydroxydecanoyl-CoA) (EC 4.2.1.17, 4.2.1.74), encoded by fadB [b3846] or fadJ [b2341].
- Decanoyl-CoA (n-C10:0CoA) + FAD <-> trans-Dec-2-enoyl-CoA + FADH2 in the cytosol. acyl-CoA dehydrogenase (decanoyl-CoA) (EC 1.3.99.3), encoded by fadE [b0221].
- Acetyl-CoA + Decanoyl-CoA (n-C10:0CoA) <-> 3-Oxododecanoyl-CoA + CoA in the cytosol. acetyl-CoA C-acyltransferase (decanoyl-CoA) (r) (EC 2.3.1.9), encoded by fadI [b2342] or fadA [b3845].
- 3-Oxododecanoyl-CoA + H+ + NADH <-> (S)-3-Hydroxydodecanoyl-CoA + NAD+ in the cytosol. 3-hydroxyacyl-CoA dehydrogenase (3-oxododecanoyl-CoA) (EC 1.1.1.211, 1.1.1.35), encoded by fadB [b3846] or fadJ [b2341].
- (S)-3-Hydroxydodecanoyl-CoA <-> trans-Dodec-2-enoyl-CoA + H2O in the cytosol. 3-hydroxyacyl-CoA dehydratase (3-hydroxydodecanoyl-CoA) (EC 4.2.1.17, 4.2.1.74), encoded by fadB [b3846] or fadJ [b2341].
- Dodecanoyl-CoA (n-C12:0CoA) + FAD <-> trans-Dodec-2-enoyl-CoA + FADH2 in the cytosol. acyl-CoA dehydrogenase (dodecanoyl-CoA) (EC 1.3.3.6, 1.3.8.7, 1.3.8.8), encoded by fadE [b0221].
- Acetyl-CoA + Dodecanoyl-CoA (n-C12:0CoA) <-> 3-Oxotetradecanoyl-CoA + CoA in the cytosol. acetyl-CoA C-acyltransferase (dodecanoyl-CoA) (r) (EC 2.3.1.16, 2.3.1.9), encoded by fadI [b2342] or fadA [b3845].
- 3-Oxotetradecanoyl-CoA + H+ + NADH <-> (S)-3-Hydroxytetradecanoyl-CoA + NAD+ in the cytosol. 3-hydroxyacyl-CoA dehydrogenase (3-oxotetradecanoyl-CoA) (EC 1.1.1.211, 1.1.1.35), encoded by fadB [b3846] or fadJ [b2341].
- (S)-3-Hydroxytetradecanoyl-CoA <-> H2O + trans-Tetradec-2-enoyl-CoA in the cytosol. 3-hydroxyacyl-CoA dehydratase (3-hydroxytetradecanoyl-CoA) (EC 4.2.1.17, 4.2.1.74), encoded by fadB [b3846] or fadJ [b2341].
- FAD + Tetradecanoyl-CoA (n-C14:0CoA) <-> FADH2 + trans-Tetradec-2-enoyl-CoA in the cytosol. acyl-CoA dehydrogenase (tetradecanoyl-CoA) (EC 1.3.3.6, 1.3.8.7, 1.3.8.8), encoded by fadE [b0221].
- Tetradecenoyl-CoA (n-C14:1CoA) <-> trans-Tetradec-2-enoyl-CoA in the cytosol. 3-cis-2-trans-enoyl-CoA isomerase (EC 5.3.3.8), encoded by fadB [b3846].
- Acetyl-CoA + Tetradecanoyl-CoA (n-C14:0CoA) <-> 3-Oxohexadecanoyl-CoA + CoA in the cytosol. acetyl-CoA C-acyltransferase (tetradecanoyl-CoA) (r) (EC 2.3.1.155, 2.3.1.16, 2.3.1.9), encoded by fadI [b2342] or fadA [b3845].
- 3-Oxohexadecanoyl-CoA + H+ + NADH <-> (S)-3-Hydroxyhexadecanoyl-CoA + NAD+ in the cytosol. 3-hydroxyacyl-CoA dehydrogenase (3-oxohexadecanoyl-CoA) (EC 1.1.1.211, 1.1.1.35), encoded by fadB [b3846] or fadJ [b2341].
- (S)-3-Hydroxyhexadecanoyl-CoA <-> H2O + trans-Hexadec-2-enoyl-CoA in the cytosol. 3-hydroxyacyl-CoA dehydratase (3-hydroxyhexadecanoyl-CoA) (EC 4.2.1.17, 4.2.1.74), encoded by fadB [b3846] or fadJ [b2341].
- FAD + Palmitoyl-CoA (n-C16:0CoA) <-> FADH2 + trans-Hexadec-2-enoyl-CoA in the cytosol. acyl-CoA dehydrogenase (hexadecanoyl-CoA) (EC 1.3.3.6, 1.3.8.7, 1.3.8.8), encoded by fadE [b0221].
- Hexadecenoyl-CoA (n-C16:1CoA) <-> trans-Hexadec-2-enoyl-CoA in the cytosol. 3-cis-2-trans-enoyl-CoA isomerase (EC 5.3.3.8), encoded by fadB [b3846].
- Acetyl-CoA + ATP + Bicarbonate -> ADP + H+ + Malonyl-CoA + Phosphate in the cytosol. acetyl-CoA carboxylase (EC 6.4.1.2), encoded by accA [b0185] and accD [b2316] and accB [b3255] and accC [b3256].
- acyl carrier protein + Malonyl-CoA -> CoA + Malonyl-[acyl-carrier protein] in the cytosol. Malonyl-CoA-ACP transacylase (EC 2.3.1.-, 2.3.1.0, 2.3.1.39), encoded by acpP [b1094] and fabD [b1092].
- Acetyl-ACP + H+ + Malonyl-[acyl-carrier protein] -> acyl carrier protein + Acetoacetyl-ACP + CO2 in the cytosol. beta-ketoacyl-ACP synthase (EC 2.3.1.-, 2.3.1.179, 2.3.1.180), encoded by fabB [b2323] or fabF [b1095].
- acyl carrier protein + Acetyl-CoA <-> Acetyl-ACP + CoA in the cytosol. Acetyl-CoA ACP transacylase (EC 2.3.1.-, 2.3.1.179, 2.3.1.180), encoded by acpP [b1094] and fabH [b1091].
- Acetyl-CoA + H+ + Malonyl-[acyl-carrier protein] -> Acetoacetyl-ACP + CO2 + CoA in the cytosol. beta-ketoacyl-ACP synthase (2) (EC 2.3.1.180), encoded by fabH [b1091].
- H+ + Malonyl-[acyl-carrier protein] -> Acetyl-ACP + CO2 in the cytosol. Malonyl-ACP decarboxylase (EC 2.3.1, 4.1.1.87), encoded by fabB [b2323].
- FAD + Stearoyl-CoA (n-C18:0CoA) -> FADH2 + trans-Octadec-2-enoyl-CoA in the cytosol. acyl-CoA dehydrogenase (octadecanoyl-CoA), encoded by fadE [b0221].
- Octadecenoyl-CoA (n-C18:1CoA) <-> trans-Octadec-2-enoyl-CoA in the cytosol. 3-cis-2-trans-enoyl-CoA isomerase (EC 5.3.3.8), encoded by fadB [b3846].
- (S)-3-Hydroxyoctadecanoyl-CoA <-> H2O + trans-Octadec-2-enoyl-CoA in the cytosol. 3-hydroxyacyl-CoA dehydratase (3-hydroxyoctadecanoyl-CoA) (EC 4.2.1.134, 4.2.1.17), encoded by fadB [b3846] or fadJ [b2341].
- 3-Oxooctadecanoyl-CoA + H+ + NADH <-> (S)-3-Hydroxyoctadecanoyl-CoA + NAD+ in the cytosol. 3-hydroxyacyl-CoA dehydrogenase (3-oxooctadecanoyl-CoA), peroxisomal (EC 1.1.1.35), encoded by fadB [b3846] or fadJ [b2341].

Genes: atoB, fadI, fadA, accA, accD, accB, accC, fadE, acpP, fabH, fadB, fadJ, fabB, fabF, fabD

Subsystem: Membrane Lipid Metabolism